Cardiolipin Biosynthesis CL(a-13:0/a-21:0/i-22:0/i-18:0) (SMP0044910, PW045814)

Organism: Homo sapiens
Category: Disease

Reactions and transport:
1. NADH + Dihydroxyacetone phosphate + Hydrogen Ion => NAD + Glycerol 3-phosphate; catalyst: Glycerol-3-phosphate dehydrogenase [NAD(+)], cytoplasmic (GPD1)
2. Anteisotridecanoyl-CoA + Glycerol 3-phosphate => Coenzyme A + LPA(a-13:0/0:0); catalyst: Glycerol-3-phosphate acyltransferase 1, mitochondrial (GPAM)
3. Anteisoheneicosanoyl-CoA + LPA(a-13:0/0:0) => Coenzyme A + PA(a-13:0/a-21:0); catalyst: 1-acyl-sn-glycerol-3-phosphate acyltransferase epsilon (AGPAT5)
4. Cytidine triphosphate + PA(a-13:0/a-21:0) => CDP-DG(a-13:0/a-21:0) + Pyrophosphate; catalyst: Phosphatidate cytidylyltransferase 2 (CDS2); EC 2.7.7.41
5. CDP-DG(a-13:0/a-21:0) + Glycerol 3-phosphate => Cytidine monophosphate + PGP(a-13:0/a-21:0); catalyst: CDP-diacylglycerol--glycerol-3-phosphate 3-phosphatidyltransferase, mitochondrial (PGS1); EC 2.7.8.5
6. PGP(a-13:0/a-21:0) + Water => PG(a-13:0/a-21:0) + Phosphate; catalyst: Phosphatidylglycerophosphatase and protein-tyrosine phosphatase 1 (PTPMT1)
7. PG(a-13:0/a-21:0) + CDP-DG(i-22:0/i-18:0) => Cytidine monophosphate + CL(a-13:0/a-21:0/i-22:0/i-18:0); catalyst: Cardiolipin synthase (CRLS1)

Linked pathways:
Glycolysis via Dihydroxyacetone phosphate

Proteins:
Phosphatidate cytidylyltransferase 2 (CDS2, O95674); Cardiolipin synthase (CRLS1, Q9UJA2); CDP-diacylglycerol--glycerol-3-phosphate 3-phosphatidyltransferase, mitochondrial (PGS1, Q32NB8); Glycerol-3-phosphate acyltransferase 1, mitochondrial (GPAM, Q9HCL2); Glycerol-3-phosphate dehydrogenase [NAD(+)], cytoplasmic (GPD1, P21695); Phosphatidylglycerophosphatase and protein-tyrosine phosphatase 1 (PTPMT1, Q8WUK0); 1-acyl-sn-glycerol-3-phosphate acyltransferase epsilon (AGPAT5, Q9NUQ2)

Metabolites:
Anteisoheneicosanoyl-CoA; Anteisotridecanoyl-CoA; CDP-DG(a-13:0/a-21:0); CDP-DG(i-22:0/i-18:0); CL(a-13:0/a-21:0/i-22:0/i-18:0); Coenzyme A; Cytidine monophosphate; Cytidine triphosphate; Dihydroxyacetone phosphate; Glycerol 3-phosphate; Hydrogen Ion; LPA(a-13:0/0:0); NAD; NADH; PA(a-13:0/a-21:0); PG(a-13:0/a-21:0); PGP(a-13:0/a-21:0); Phosphate; Pyrophosphate; Water

Description:
Cardiolipin (CL) is an important component of the inner mitochondrial membrane where it constitutes about 20% of the total lipid composition. It is essential for the optimal function of numerous enzymes that are involved in mitochondrial energy metabolism. (Wikipedia) Cardiolipin biosynthesis occurs mainly in the mitochondria, but there also exists an alternative synthesis route for CDP-diacylglycerol that takes place in the endoplasmic reticulum. This second route may supplement this pathway. All membrane-localized enzymes are coloured dark green in the image. First, dihydroxyacetone phosphate (or glycerone phosphate) from glycolysis is used by the cytosolic enzyme glycerol-3-phosphate dehydrogenase [NAD(+)] to synthesize sn-glycerol 3-phosphate. Second, the mitochondrial outer membrane enzyme glycerol-3-phosphate acyltransferase esterifies an acyl-group to the sn-1 position of sn-glycerol 3-phosphate to form 1-acyl-sn-glycerol 3-phosphate (lysophosphatidic acid or LPA). Third, the enzyme 1-acyl-sn-glycerol-3-phosphate acyltransferase converts LPA into phosphatidic acid (PA or 1,2-diacyl-sn-glycerol 3-phosphate) by esterifying an acyl-group to the sn-2 position of the glycerol backbone. PA is then transferred to the inner mitochondrial membrane to continue cardiolipin synthesis. Fourth, magnesium-dependent phosphatidate cytidylyltransferase catalyzes the conversion of PA into CDP-diacylglycerol. Fifth, CDP-diacylglycerol--glycerol-3-phosphate 3-phosphatidyltransferase synthesizes phosphatidylglycerophosphate (PGP). Sixth, phosphatidylglycerophosphatase and protein-tyrosine phosphatase dephosphorylates PGP to form phosphatidylglycerol (PG). Last, cardiolipin synthase catalyzes the synthesis of cardiolipin by transferring a phosphatidyl group from a second CDP-diacylglycerol to PG. It requires a divalent metal cation cofactor. Newly synthesized cardiolipins undergo remodeling, a process carried out by the enzyme tafazzin. A mutated tafazzin gene disrupts this post-synthetic remodeling and causes Barth syndrome (BTHS), an X-linked human disease (PMID: 16973164). BTHS patients seem to lack acyl specificity and consequently, many potential cardiolipin species can exist (PMID: 16226238).

References:
PMID 16678169, PMID 21173190, PMID 22409430, PMID 18238778, PMID 16460752, PMID 24549054, PMID 7772607, PMID 14702039, PMID 17974005